Organism: Mus musculus
Category: Metabolic

Reactions and transport:
1. NADH + Dihydroxyacetone phosphate + Hydrogen Ion => NAD + Glycerol 3-phosphate; catalyst: Glycerol-3-phosphate dehydrogenase [NAD(+)], cytoplasmic (Gpd1)
2. Palmitoleyl-CoA + Glycerol 3-phosphate => Coenzyme A + LPA(16:1(9Z)/0:0); catalyst: Glycerol-3-phosphate acyltransferase 1, mitochondrial (Gpam)
3. Transport: LPA(16:1(9Z)/0:0) [Mitochondrial Outer Membrane] => LPA(16:1(9Z)/0:0) [Endoplasmic Reticulum Membrane]
4. Stearoyl-CoA + LPA(16:1(9Z)/0:0) => Coenzyme A + PA(16:1(9Z)/18:0); catalyst: 1-acyl-sn-glycerol-3-phosphate acyltransferase beta (Agpat2)
5. PA(16:1(9Z)/18:0) + Water => Phosphate + DG(16:1(9Z)/18:0/0:0); catalyst: Phosphatidate phosphatase LPIN1 (Lpin1)
6. Eicosadienoyl-CoA + DG(16:1(9Z)/18:0/0:0) => TG(16:1(9Z)/18:0/20:2(11Z,14Z)) + Coenzyme A; catalyst: Diacylglycerol O-acyltransferase 1 (Dgat1)

Linked pathways:
Glycolysis via Dihydroxyacetone phosphate

Proteins:
Diacylglycerol O-acyltransferase 1 (Dgat1, Q9Z2A7); Glycerol-3-phosphate acyltransferase 1, mitochondrial (Gpam, Q61586); Phosphatidate phosphatase LPIN1 (Lpin1, Q91ZP3); 1-acyl-sn-glycerol-3-phosphate acyltransferase beta (Agpat2, Q8K3K7); Glycerol-3-phosphate dehydrogenase [NAD(+)], cytoplasmic (Gpd1, P13707)

Metabolites:
Coenzyme A; DG(16:1(9Z)/18:0/0:0); Dihydroxyacetone phosphate; Eicosadienoyl-CoA; Glycerol 3-phosphate; Hydrogen Ion; LPA(16:1(9Z)/0:0); NAD; NADH; PA(16:1(9Z)/18:0); Palmitoleyl-CoA; Phosphate; Stearoyl-CoA; TG(16:1(9Z)/18:0/20:2(11Z,14Z)); Water

Description:
A triglyceride (TG, triacylglycerol, TAG, or triacylglyceride) is an ester derived from glycerol and three fatty acids. Triglycerides are the main constituents of body fat in humans and other animals, as well as vegetable fat. They are also present in the blood to enable the bidirectional transference of adipose fat and blood glucose from the liver, and are a major component of human skin oils (Wikipedia). De novo biosynthesis of triglycerides is also known as the phosphatidic acid pathway, and it is mainly associated with the liver and adipose tissue. All membrane-localized enzymes are coloured dark green in the image. First, dihydroxyacetone phosphate (or glycerone phosphate) from glycolysis is used by the cytosolic enzyme glycerol-3-phosphate dehydrogenase [NAD(+)] to synthesize sn-glycerol 3-phosphate. Second, the mitochondrial outer membrane enzyme glycerol-3-phosphate acyltransferase esterifies an acyl-group to the sn-1 position of sn-glycerol 3-phosphate to form 1-acyl-sn-glycerol 3-phosphate (lysophosphatidic acid or LPA). The next three steps are localized to the endoplasmic reticulum membrane. The enzyme 1-acyl-sn-glycerol-3-phosphate acyltransferase converts LPA into phosphatidic acid (1,2-diacyl-sn-glycerol 3-phosphate) by esterifying an acyl-group to the sn-2 position of the glycerol backbone. Next, magnesium-dependent phosphatidate phosphatase catalyzes the conversion of phosphatidic acid into diacylglycerol. Last, the enzyme diacylglycerol O-acyltransferase synthesizes triacylglycerol from diacylglycerol and a fatty acyl-CoA.

Pathway: De Novo Triacylglycerol Biosynthesis TG(16:1(9Z)/18:0/20:2(11Z,14Z)) (SMP0065506, PW066516)